Citric Acid Cycle in an organism or community that the file does not name
Subsystem of lane122s000601_bin.5.o (franciscozorrilla/soil_auxo), a genome-scale metabolic model of an organism or community that the file does not name. It holds 8 reactions and 9 genes.
The model file names no subsystems; reactions are grouped by the subsystem or pathway that their identifiers have in BiGG, VMH, KEGG or MetaCyc, so a group may be only a fragment of its pathway.

1. 2-Oxogluterate dehydrogenase, EC 1.2.1.52, 1.2.4.2, 1.8.1.4, 2.3.1.61
   2-Oxoglutarate + Coenzyme A + Nicotinamide adenine dinucleotide => CO2 + Nicotinamide adenine dinucleotide - reduced + Succinyl-CoA  (cytosol)
   Genes: k141_490604_flag_1_multi_7_0000_len_34745_23 and k141_490604_flag_1_multi_7_0000_len_34745_24 and k141_95725_flag_0_multi_8_9718_len_34468_1

2. Succinyl-CoA synthetase (ADP-forming), EC 6.2.1.5
   ATP + Coenzyme A + Succinate <=> ADP + Phosphate + Succinyl-CoA  (cytosol)
   Genes: k141_65136_flag_0_multi_9_0000_len_22416_2 or (k141_65136_flag_0_multi_9_0000_len_22416_2 and k141_65136_flag_0_multi_9_0000_len_22416_3)

3. Citrate synthase, EC 2.3.3.1, 2.3.3.16, 2.3.3.3
   Acetyl-CoA + H2O + Oxaloacetate => Citrate + Coenzyme A + H+  (cytosol)
   Genes: k141_39512_flag_1_multi_8_9509_len_36133_19 or k141_439799_flag_1_multi_5_0000_len_4004_1

4. Aconitate hydratase, EC 4.2.1.3
   Citrate <=> Isocitrate  (cytosol)
   Genes: k141_171616_flag_1_multi_5_8793_len_18130_6

5. Aconitase (half-reaction B, Isocitrate hydro-lyase), EC 4.2.1.3
   Cis-Aconitate + H2O <=> Isocitrate  (cytosol)
   Genes: k141_171616_flag_1_multi_5_8793_len_18130_3 or k141_171616_flag_1_multi_5_8793_len_18130_6

6. Aconitase (half-reaction A, Citrate hydro-lyase), EC 4.2.1.3
   Citrate <=> Cis-Aconitate + H2O  (cytosol)
   Genes: k141_171616_flag_1_multi_5_8793_len_18130_3 or k141_171616_flag_1_multi_5_8793_len_18130_6

7. Fumarate reductase, EC 1.3.99.1
   2-Demethylmenaquinol 8 + Fumarate => 2-Demethylmenaquinone 8 + Succinate  (cytosol)

8. Fumarase, EC 4.2.1.2
   Fumarate + H2O <=> L-Malate  (cytosol)